beta-Alanine metabolism in Brevibacterium aurantiacum
Subsystem of KBase model GCF_001729525.1, a genome-scale metabolic model of Brevibacterium aurantiacum. It holds 5 reactions and 15 genes.
The model file names no subsystems; reactions are grouped by the subsystem or pathway that their identifiers have in BiGG, VMH, KEGG or MetaCyc, so a group may be only a fragment of its pathway.

1. 3-Hydroxypropionyl-CoA hydro-lyase, EC 4.2.1.116, 4.2.1.17
   3-Hydroxypropanoyl-CoA <=> H2O + Acrylyl-CoA  (cytosol)
   Genes: BLSMQ_RS17920 and BLSMQ_RS00770 and BLSMQ_RS15780 and BLSMQ_RS05120 and BLSMQ_RS06980 and BLSMQ_RS15950

2. 3-Oxopropanoate:NAD+ oxidoreductase (decarboxylating, CoA-acetylating), EC 1.2.1.18, 1.2.1.27
   NADH + CO2 + Acetyl-CoA => NAD + CoA + 3-Oxopropanoate  (cytosol)

3. L-Alanine:3-oxopropanoate aminotransferase, EC 2.6.1.18
   L-Alanine + 3-Oxopropanoate <=> Pyruvate + beta-Alanine  (cytosol)
   Genes: BLSMQ_RS11490

4. 3-aminopropanal:NAD+ oxidoreductase, EC 1.2.1.-, 1.2.1.19, 1.2.1.3
   NADH + 2 H+ + beta-Alanine <=> H2O + NAD + 3-Aminopropanal  (cytosol)
   Genes: BLSMQ_RS06675 and BLSMQ_RS03370 and BLSMQ_RS16255 and BLSMQ_RS01640 and BLSMQ_RS04225 and BLSMQ_RS05960 and BLSMQ_RS18405

5. (R)-Pantoate:beta-alanine ligase (AMP-forming), EC 6.3.2.1
   ATP + beta-Alanine + Pantoate => PPi + AMP + 2 H+ + PAN  (cytosol)
   Genes: BLSMQ_RS15035

Genes: BLSMQ_RS11490, BLSMQ_RS17920, BLSMQ_RS00770, BLSMQ_RS15780, BLSMQ_RS05120, BLSMQ_RS06980, BLSMQ_RS15950, BLSMQ_RS06675, BLSMQ_RS03370, BLSMQ_RS16255, BLSMQ_RS01640, BLSMQ_RS04225, BLSMQ_RS05960, BLSMQ_RS18405, BLSMQ_RS15035